Terpenoid backbone biosynthesis in an organism or community that the file does not name
Subsystem of sbicolor_3.1.1_plastid_Thylakoid_Reconstruction_ComplexFix_070224 (samseaver/RNASeq_Enzyme_Abundance), a genome-scale metabolic model of an organism or community that the file does not name. It holds 11 reactions and 14 genes.
The model file names no subsystems; reactions are grouped by the subsystem or pathway that their identifiers have in BiGG, VMH, KEGG or MetaCyc, so a group may be only a fragment of its pathway.

reaction | equation | compartment | EC | gene rule | PMID
rxn03907_d0: CTP: 2-C-Methyl-D-erythritol 4-phosphate cytidylyltransferase | 2-C-methyl-D-erythritol4-phosphate + CTP <-> 4--cytidine5-diphospho-2-C-methyl-D-erythritol + PPi | d0 | 2.7.7.60 | Sobic.003G381900 | -
rxn03908_d0: ATP: 4-(Cytidine 5'-diphospho)-2-C-methyl-D-erythritol | ATP + 4--cytidine5-diphospho-2-C-methyl-D-erythritol <-> 2-phospho-4--cytidine5-diphospho-2-C-methyl-D-erythritol + ADP + H+ | d0 | 2.7.1.148 | Sobic.003G327200 | -
rxn03910_d0: 2-Phospho-4-(cytidine 5'-diphospho)-2-C-methyl-D-erythritol | 2-phospho-4--cytidine5-diphospho-2-C-methyl-D-erythritol -> CMP + 2-C-methyl-D-erythritol2-4-cyclodiphosphate | d0 | 4.6.1.12 | Sobic.004G281900 | -
rxn03958_d0: 1-Deoxy-D-xylulose-5-phosphate isomeroreductase | NADP + 2-C-methyl-D-erythritol4-phosphate <-> NADPH + H+ + 1-deoxy-D-xylulose5-phosphate | d0 | 1.1.1.267 | Sobic.003G103300 | -
rxn04113_d0: isopentenyl-diphosphate:NAD(P)+ oxidoreductase | 1-Hydroxy-2-methyl-2-butenyl 4-diphosphate + NADPH + H+ -> H2O + NADP + Isopentenyldiphosphate | d0 | 1.17.1.2 | Sobic.001G102500 | -
rxn00830_d0: Isopentenyl-diphosphate delta3-delta2-isomerase | Isopentenyldiphosphate <-> DMAPP | d0 | 5.3.3.2 | Sobic.009G137700 or Sobic.002G330500 | -
rxn01213_d0: Dimethylallyl-diphosphate:isopentenyl-diphosphate | Isopentenyldiphosphate + DMAPP -> Geranyldiphosphate + PPi + H+ | d0 | 2.5.1.1 | Sobic.010G229400 or Sobic.007G070000 | -
rxn01486_d0: trans,trans-Farnesyl-diphosphate:isopentenyl-diphosphate | Farnesyldiphosphate + Isopentenyldiphosphate -> Geranylgeranyl diphosphate + PPi + H+ | d0 | 2.5.1.29 | Sobic.002G353300 or Sobic.004G287300 or Sobic.003G111500 or Sobic.009G246400 or Sobic.008G088821 or Sobic.007G070000 or Sobic.010G229400 | -
rxn04996_d0: dimethyallyl diphosphate:NADP+ oxidoreductase | NADPH + H+ + 1-Hydroxy-2-methyl-2-butenyl 4-diphosphate -> H2O + NADP + DMAPP | d0 | 1.17.1.2 | Sobic.001G102500 | -
rxn08352_d0: 1-hydroxy-2-methyl-2-(E)-butenyl 4-diphosphate reductase (dmpp) | NADH + H+ + 1-Hydroxy-2-methyl-2-butenyl 4-diphosphate -> H2O + NAD + DMAPP | d0 | 1.17.1.2 | Sobic.001G102500 | -
rxn08756_d0: 1-hydroxy-2-methyl-2-(E)-butenyl 4-diphosphate reductase (ipdp) | NADH + H+ + 1-Hydroxy-2-methyl-2-butenyl 4-diphosphate -> H2O + NAD + Isopentenyldiphosphate | d0 | 1.17.1.2 | Sobic.001G102500 | -

Genes: Sobic.009G137700, Sobic.002G330500, Sobic.010G229400, Sobic.007G070000, Sobic.002G353300, Sobic.004G287300, Sobic.003G111500, Sobic.009G246400, Sobic.008G088821, Sobic.003G381900, Sobic.003G327200, Sobic.004G281900, Sobic.003G103300, Sobic.001G102500